L-leucine degradation IV (Stickland reaction) in an organism or community that the file does not name
Subsystem of akk_GCF_023516715.1 (Zhangjyfree/fast-mic-manuscript), a genome-scale metabolic model of an organism or community that the file does not name. It holds 3 reactions.

1. L-Leucine:2-oxoglutarate aminotransferase (rxn00806_c0), EC 2.6.1.42
   2-Oxoglutarate + L-Leucine <-> L-Glutamate + 4MOP  (cytosol)

2. L-Valine:2-oxoglutarate aminotransferase (rxn00903_c0), EC 2.6.1.42
   2-Oxoglutarate + L-Valine <-> L-Glutamate + 3-Methyl-2-oxobutanoate  (cytosol)

3. L-Isoleucine:2-oxoglutarate aminotransferase (rxn01575_c0), EC 2.6.1.42
   2-Oxoglutarate + L-Isoleucine <-> L-Glutamate + 3MOP  (cytosol)